Metabolic pathways - Moschus berezovskii (Chinese forest musk deer) (part 5 of 14)
KEGG pathway mbez01100
Organism: Moschus berezovskii (Chinese forest musk deer) (Eukaryotes > Animals > Mammals > Artiodactyla)
The steps and any description are KEGG's general ones. This genome's genes are matched to them by orthology.

Glycine cleavage system (module M00621, complete in this genome):
Step 1: Glycine + Lipoylprotein <=> [Protein]-S8-aminomethyldihydrolipoyllysine + CO2 (R03425, EC 1.4.4.2). Catalysed by glycine cleavage system P protein (glycine dehydrogenase): GLDC (129557587).
Step 2: [Protein]-S8-aminomethyldihydrolipoyllysine + Tetrahydrofolate <=> Dihydrolipoylprotein + 5,10-Methylenetetrahydrofolate + Ammonia (R04125, EC 2.1.2.10). Catalysed by glycine cleavage system T protein (aminomethyltransferase): AMT (129547835).
Step 3: Dihydrolipoylprotein <=> Lipoylprotein. Dihydrolipoylprotein + NAD+ <=> Lipoylprotein + NADH + H+ (R03815, EC 1.8.1.4). Catalysed by dihydrolipoyl dehydrogenase: DLD.
Step 4: From the substrate of step 2: Glycine + Tetrahydrofolate <=> Ammonia + 5,10-Methylenetetrahydrofolate. Glycine + Tetrahydrofolate + NAD+ <=> 5,10-Methylenetetrahydrofolate + Ammonia + CO2 + NADH + H+ (R01221, EC 1.4.1.27). Catalysed by glycine cleavage system P protein (glycine dehydrogenase): GLDC; dihydrolipoyl dehydrogenase: DLD; glycine cleavage system T protein (aminomethyltransferase): AMT; glycine cleavage system H protein: 129538662, 129539936, GCSH (129547239).

Galactose degradation, Leloir pathway, galactose => alpha-D-glucose-1P (module M00632, complete in this genome):
Step 1: D-Galactose <=> alpha-D-Galactose (R10619, EC 5.1.3.3). Catalysed by aldose 1-epimerase: GALM (129539055).
Step 2: alpha-D-Galactose <=> alpha-D-Galactose 1-phosphate. ATP + alpha-D-Galactose <=> ADP + alpha-D-Galactose 1-phosphate (R01092, EC 2.7.1.6). Catalysed by galactokinase: GALK1 (129544715).
Step 3: alpha-D-Galactose 1-phosphate + UDP-glucose <=> UDP-alpha-D-galactose + D-Glucose 1-phosphate. UDP-glucose + alpha-D-Galactose 1-phosphate <=> D-Glucose 1-phosphate + UDP-alpha-D-galactose (R00955, EC 2.7.7.12). Catalysed by UDPglucose--hexose-1-phosphate uridylyltransferase: GALT (129557371).
Step 4: UDP-alpha-D-galactose <=> UDP-glucose. UDP-glucose <=> UDP-alpha-D-galactose (R00291, EC 5.1.3.2). Catalysed by UDP-glucose 4-epimerase: GALE (129537852).

Sulfoglycolipids biosynthesis, ceramide/1-alkyl-2-acylglycerol => sulfatide/seminolipid (module M00067, complete in this genome):
Step 1: N-Acylsphingosine <=> Galactosylceramide. UDP-alpha-D-galactose + N-Acylsphingosine <=> UDP + Galactosylceramide (R01500, EC 2.4.1.47). Catalysed by ceramide galactosyltransferase: UGT8 (129561784).
Step 2: Galactosylceramide <=> Sulfatide. 3'-Phosphoadenylyl sulfate + Galactosylceramide <=> Adenosine 3',5'-bisphosphate + Sulfatide (R04017, EC 2.8.2.11). Catalysed by galactosylceramide sulfotransferase: GAL3ST1 (129542810).
Step 3: New starting compound: 1-Alkyl-2-acylglycerol <=> Galactosyl-1-alkyl-2-acylglycerol. 1-Alkyl-2-acylglycerol + UDP-alpha-D-galactose <=> Galactosyl-1-alkyl-2-acylglycerol + UDP (R10804, EC 2.4.1.47). Catalysed by ceramide galactosyltransferase: UGT8.
Step 4: Galactosyl-1-alkyl-2-acylglycerol <=> Seminolipid. 3'-Phosphoadenylyl sulfate + Galactosyl-1-alkyl-2-acylglycerol <=> Adenosine 3',5'-bisphosphate + Seminolipid (R10805, EC 2.8.2.11). Catalysed by galactosylceramide sulfotransferase: GAL3ST1.

Dermatan sulfate degradation (module M00076, complete in this genome):
Step 1: Dermatan sulfate <=> (GalNAc)2 (GlcA)1 (LIdoA)1 (S)3. Reaction R07820. No gene is listed for this step.
Step 2: (GalNAc)2 (GlcA)1 (LIdoA)1 (S)3 <=> (GalNAc)2 (GlcA)1 (LIdoA)1 (S)2. G13041 + H2O <=> G13042 + Sulfate (R07821, EC 3.1.6.13). Catalysed by iduronate 2-sulfatase: IDS.
Step 3: (GalNAc)2 (GlcA)1 (LIdoA)1 (S)2 <=> (GalNAc)2 (GlcA)1 (S)2. G13042 + H2O <=> G12336 + L-Iduronic acid (R07822, EC 3.2.1.76). Catalysed by L-iduronidase: IDUA.
Step 4: (GalNAc)2 (GlcA)1 (S)2 <=> (GalNAc)2 (GlcA)1 (S)1. G12336 + H2O <=> G13043 + Sulfate (R07823, EC 3.1.6.12). Catalysed by arylsulfatase B: ARSB (129562482).
Step 5: (GalNAc)2 (GlcA)1 (S)1 <=> DWA-2. G13043 + H2O <=> DWA-2 + N-Acetylgalactosamine (R07824, EC 3.2.1.35). Catalysed by hyaluronoglucosaminidase: HYAL1 (129547862), HYAL2 (129547863), NAA80 (129547864), 129551969, 129552610, HYAL4 (129552612), 129552613.

Fatty acid biosynthesis, initiation (module M00082, complete in this genome):
Step 1: Acetyl-CoA <=> Malonyl-CoA. ATP + Acetyl-CoA + HCO3- <=> ADP + Orthophosphate + Malonyl-CoA (R00742, EC 6.4.1.2). Catalysed by acetyl-CoA carboxylase / biotin carboxylase 2: ACACB (129542700); acetyl-CoA carboxylase / biotin carboxylase 1: ACACA (129539674).
Step 2: Malonyl-CoA <=> Malonyl-[acyl-carrier protein]. Malonyl-CoA + Acyl-carrier protein <=> CoA + Malonyl-[acyl-carrier protein] (R01626, EC 2.3.1.39, 2.3.1.85). Catalysed by [acyl-carrier-protein] S-malonyltransferase: MCAT (129536724); fatty acid synthase, animal type: FASN.
Step 3: From the substrate of step 1: Acetyl-CoA <=> Acetyl-[acyl-carrier protein]. Acetyl-CoA + Acyl-carrier protein <=> CoA + Acetyl-[acyl-carrier protein] (R01624, EC 2.3.1.85). Catalysed by fatty acid synthase, animal type: FASN.
Step 4: Acetyl-[acyl-carrier protein] + Malonyl-[acyl-carrier protein] <=> Acetoacetyl-[acp]. Reaction R04355 (FASN, OXSM), as in step 1 of module M00083.

Triacylglycerol biosynthesis (module M00089, complete in this genome):
Step 1: sn-Glycerol 3-phosphate <=> 1-Acyl-sn-glycerol 3-phosphate. sn-Glycerol 3-phosphate + Acyl-CoA <=> 1-Acyl-sn-glycerol 3-phosphate + CoA (R00851, EC 2.3.1.15). Catalysed by glycerol-3-phosphate O-acyltransferase 1/2: GPAT2 (129539502), GPAM (129555347); glycerol-3-phosphate O-acyltransferase 3/4: GPAT4 (129549423), GPAT3 (129561773).
Step 2: 1-Acyl-sn-glycerol 3-phosphate <=> Phosphatidate. Phosphatidate + CoA <=> 1-Acyl-sn-glycerol 3-phosphate + Acyl-CoA (R02241, EC 2.3.1.51). Catalysed by lysophosphatidate acyltransferase: AGPAT2 (129539209), AGPAT1 (129543261); lysocardiolipin and lysophospholipid acyltransferase: LCLAT1 (129539961); lysophospholipid acyltransferase 1/2: MBOAT2 (129539963), MBOAT1 (129543161); lysophosphatidic acid acyltransferase / lysophosphatidylinositol acyltransferase: AGPAT3 (129548332), AGPAT4 (129561295); lysophosphatidiate acyltransferase: AGPAT5 (129549281).
Step 3: Phosphatidate <=> 1,2-Diacyl-sn-glycerol. Phosphatidate + H2O <=> 1,2-Diacyl-sn-glycerol + Orthophosphate (R02239, EC 3.1.3.4). Catalysed by phospholipid phosphatase: PLPP3 (129541769), PLPP1 (129553256), PLPP2 (129558385), 129558857; phosphatidate phosphatase LPIN: LPIN1 (129539000), LPIN2 (129549758), LPIN3 (129563584).
Step 4: 1,2-Diacyl-sn-glycerol <=> Triacylglycerol. Triacylglycerol + CoA <=> 1,2-Diacyl-sn-glycerol + Acyl-CoA (R02251, EC 2.3.1.20). Catalysed by diacylglycerol O-acyltransferase 1: DGAT1 (129560223); diacylglycerol O-acyltransferase 2: DGAT2 (129554690); 2-acylglycerol O-acyltransferase 3: 129545029, 129545031.

UDP-GlcNAc biosynthesis, eukaryotes, Fru-6P => UDP-GlcNAc (module M00892, complete in this genome):
Step 1: D-Fructose 6-phosphate <=> D-Glucosamine 6-phosphate. L-Glutamine + D-Fructose 6-phosphate <=> L-Glutamate + D-Glucosamine 6-phosphate (R00768, EC 2.6.1.16). Catalysed by glutamine---fructose-6-phosphate transaminase (isomerizing): GFPT1 (129540017), GFPT2 (129559466).
Step 2: D-Glucosamine 6-phosphate <=> N-Acetyl-D-glucosamine 6-phosphate. Acetyl-CoA + D-Glucosamine 6-phosphate <=> CoA + N-Acetyl-D-glucosamine 6-phosphate (R02058, EC 2.3.1.4). Catalysed by glucosamine-phosphate N-acetyltransferase: GNPNAT1 (129562424).
Step 3: N-Acetyl-D-glucosamine 6-phosphate <=> N-Acetyl-alpha-D-glucosamine 1-phosphate (R08193, EC 5.4.2.3). Catalysed by phosphoacetylglucosamine mutase: PGM3 (129561243).
Step 4: N-Acetyl-alpha-D-glucosamine 1-phosphate <=> UDP-N-acetyl-alpha-D-glucosamine. UTP + N-Acetyl-alpha-D-glucosamine 1-phosphate <=> Diphosphate + UDP-N-acetyl-alpha-D-glucosamine (R00416, EC 2.7.7.23). Catalysed by UDP-N-acetylglucosamine/UDP-N-acetylgalactosamine diphosphorylase: UAP1L1 (129539242), UAP1 (129540671).

Proline metabolism (module M00972, complete in this genome):
Step 1: L-Ornithine <=> L-Glutamate 5-semialdehyde. L-Ornithine + 2-Oxoglutarate <=> L-Glutamate 5-semialdehyde + L-Glutamate (R00667, EC 2.6.1.13). Catalysed by ornithine--oxo-acid transaminase: OAT (129555267).
Step 2: L-Glutamate 5-semialdehyde <=> (S)-1-Pyrroline-5-carboxylate. L-Glutamate 5-semialdehyde <=> (S)-1-Pyrroline-5-carboxylate + H2O (R03314). Non-enzymatic.
Step 3: (S)-1-Pyrroline-5-carboxylate <=> L-Proline. L-Proline + NAD+ <=> (S)-1-Pyrroline-5-carboxylate + NADH + H+ (R01248, EC 1.5.1.2). Catalysed by pyrroline-5-carboxylate reductase: PYCR1 (129544597), PYCR2 (129551637), PYCR3 (129560241). Alternatively: L-Proline + NADP+ <=> (S)-1-Pyrroline-5-carboxylate + NADPH + H+ (R01251, EC 1.5.1.2). Catalysed by pyrroline-5-carboxylate reductase: PYCR1, PYCR2, PYCR3.
Step 4: L-Proline <=> (S)-1-Pyrroline-5-carboxylate. L-Proline + Quinone <=> (S)-1-Pyrroline-5-carboxylate + Hydroquinone (R01253, EC 1.5.5.2). Catalysed by proline dehydrogenase: PRODH (129542536).

GPI-anchor remodeling (module M00983, complete in this genome):
Step 1: C22970 <=> C22971. C22970 + H2O <=> C22971 + Hexadecanoic acid (R13398, EC 3.-.-.-). Catalysed by GPI inositol-deacylase: PGAP1 (129537942).
Step 2: C22971 <=> C22963. C22971 + H2O <=> C22963 + Ethanolamine phosphate (R13399, EC 3.1.-.-). Catalysed by ethanolamine phosphate phosphodiesterase: MPPE1 (129549794).
Step 3: C22963 <=> C22964. C22963 + H2O <=> C22964 + Unsaturated fatty acid (R13394, EC 3.1.1.-). Catalysed by post-GPI attachment to proteins factor 3: PGAP3 (129544352).
Step 4: C22964 <=> C22965. C22964 + Stearoyl-CoA <=> C22965 + CoA (R13396, EC 2.3.1.-). Catalysed by post-GPI attachment to proteins factor 2: PGAP2 (129554609).

Serine biosynthesis, glycerate-3P => serine (module M00020, complete in this genome):
Step 1: 3-Phospho-D-glycerate <=> 3-Phosphonooxypyruvate. 3-Phospho-D-glycerate + NAD+ <=> 3-Phosphonooxypyruvate + NADH + H+ (R01513, EC 1.1.1.95). Catalysed by D-3-phosphoglycerate dehydrogenase / 2-oxoglutarate reductase: PHGDH (129541130).
Step 2: 3-Phosphonooxypyruvate <=> O-Phospho-L-serine. O-Phospho-L-serine + 2-Oxoglutarate <=> 3-Phosphonooxypyruvate + L-Glutamate (R04173, EC 2.6.1.52). Catalysed by phosphoserine aminotransferase: PSAT1 (129556769).
Step 3: O-Phospho-L-serine <=> L-Serine. O-Phospho-L-serine + H2O <=> L-Serine + Orthophosphate (R00582, EC 3.1.3.3). Catalysed by phosphoserine phosphatase: PSPH (129545577).

GABA (gamma-Aminobutyrate) shunt (module M00027, complete in this genome):
Step 1: L-Glutamate <=> 4-Aminobutanoate. L-Glutamate <=> 4-Aminobutanoate + CO2 (R00261, EC 4.1.1.15). Catalysed by glutamate decarboxylase: GAD1 (129538278), 129549609, GAD2 (129555292).
Step 2: 4-Aminobutanoate <=> Succinate semialdehyde. 4-Aminobutanoate + 2-Oxoglutarate <=> Succinate semialdehyde + L-Glutamate (R01648, EC 2.6.1.19). Catalysed by 4-aminobutyrate aminotransferase / (S)-3-amino-2-methylpropionate transaminase: ABAT (129545359).
Step 3: Succinate semialdehyde <=> Succinate. Succinate semialdehyde + NAD+ + H2O <=> Succinate + NADH + H+ (R00713, EC 1.2.1.24). Catalysed by succinate-semialdehyde dehydrogenase: ALDH5A1 (129543471).

C10-C20 isoprenoid biosynthesis, non-plant eukaryotes (module M00367, complete in this genome):
Step 1: Dimethylallyl diphosphate + Isopentenyl diphosphate <=> Geranyl diphosphate. Dimethylallyl diphosphate + Isopentenyl diphosphate <=> Diphosphate + Geranyl diphosphate (R01658, EC 2.5.1.1). Catalysed by farnesyl diphosphate synthase: FDPS (129541291); geranylgeranyl diphosphate synthase, type III: 129551062, GGPS1 (129555859).
Step 2: Geranyl diphosphate + Isopentenyl diphosphate <=> trans,trans-Farnesyl diphosphate. Geranyl diphosphate + Isopentenyl diphosphate <=> Diphosphate + trans,trans-Farnesyl diphosphate (R02003, EC 2.5.1.10). Catalysed by farnesyl diphosphate synthase: FDPS; geranylgeranyl diphosphate synthase, type III: 129551062, GGPS1.
Step 3: trans,trans-Farnesyl diphosphate + Isopentenyl diphosphate <=> Geranylgeranyl diphosphate. trans,trans-Farnesyl diphosphate + Isopentenyl diphosphate <=> Diphosphate + Geranylgeranyl diphosphate (R02061, EC 2.5.1.29). Catalysed by geranylgeranyl diphosphate synthase, type III: 129551062, GGPS1.

Glycosaminoglycan biosynthesis, chondroitin sulfate backbone (module M00058, complete in this genome):
Step 1: (Gal)2 (GlcA)1 (Xyl)1 (Ser)1 <=> (Gal)2 (GalNAc)1 (GlcA)1 (Xyl)1 (Ser)1. UDP-N-acetyl-D-galactosamine + G00157 <=> UDP + G00158 (R05929, EC 2.4.1.174). Catalysed by chondroitin sulfate N-acetylgalactosaminyltransferase 1/2: CSGALNACT1 (129549446), CSGALNACT2 (129555825).
Step 2: (Gal)2 (GalNAc)1 (GlcA)1 (Xyl)1 (Ser)1 <=> (Gal)2 (GalNAc)1 (GlcA)2 (Xyl)1 (Ser)1. UDP-D-glucuronate + G00158 <=> UDP + G00159 (R05931, EC 2.4.1.226). Catalysed by chondroitin polymerizing factor: CHPF (129537717); chondroitin polymerizing factor 2: CHPF2 (129552792); chondroitin sulfate synthase: CHSY1 (129550211), CHSY3 (129558063).
Step 3: (Gal)2 (GalNAc)1 (GlcA)2 (Xyl)1 (Ser)1 <=> (Gal)2 (GalNAc)2 (GlcA)2 (Xyl)1 (Ser)1. UDP-N-acetyl-D-galactosamine + G00159 <=> UDP + G00160 (R05932, EC 2.4.1.175). Catalysed by chondroitin polymerizing factor: CHPF; chondroitin sulfate synthase: CHSY1, CHSY3.

Glycosaminoglycan biosynthesis, heparan sulfate backbone (module M00059, complete in this genome):
Step 1: (Gal)2 (GlcA)1 (Xyl)1 (Ser)1 <=> (Gal)2 (GlcA)1 (GlcNAc)1 (Xyl)1 (Ser)1. UDP-N-acetyl-D-glucosamine + G00157 <=> UDP + G00162 (R05930, EC 2.4.1.223). Catalysed by alpha-1,4-N-acetylglucosaminyltransferase EXTL2: EXTL2 (129541394); alpha-1,4-N-acetylglucosaminyltransferase EXTL3: EXTL3 (129557494).
Step 2: (Gal)2 (GlcA)1 (GlcNAc)1 (Xyl)1 (Ser)1 <=> (Gal)2 (GlcA)2 (GlcNAc)1 (Xyl)1 (Ser)1. UDP-D-glucuronate + G00162 <=> UDP + G00163 (R05935, EC 2.4.1.225). Catalysed by glucuronyl/N-acetylglucosaminyl transferase EXT1: EXT1 (129559842); glucuronyl/N-acetylglucosaminyl transferase EXT2: EXT2 (129554774).
Step 3: (Gal)2 (GlcA)2 (GlcNAc)1 (Xyl)1 (Ser)1 <=> (Gal)2 (GlcA)2 (GlcNAc)2 (Xyl)1 (Ser)1. UDP-N-acetyl-D-glucosamine + G00163 <=> UDP + G00164 (R05936, EC 2.4.1.224). Catalysed by alpha-1,4-N-acetylglucosaminyltransferase EXTL1: EXTL1 (129537628); alpha-1,4-N-acetylglucosaminyltransferase EXTL3: EXTL3.

Creatine pathway (module M00047, complete in this genome):
Step 1: L-Arginine <=> Guanidinoacetate. L-Arginine + Glycine <=> L-Ornithine + Guanidinoacetate (R00565, EC 2.1.4.1). Catalysed by glycine amidinotransferase: GATM (129563003).
Step 2: Guanidinoacetate <=> Creatine. S-Adenosyl-L-methionine + Guanidinoacetate <=> S-Adenosyl-L-homocysteine + Creatine (R01883, EC 2.1.1.2). Catalysed by guanidinoacetate N-methyltransferase: GAMT (129558788).
Step 3: Creatine <=> Phosphocreatine. ATP + Creatine <=> ADP + Phosphocreatine (R01881, EC 2.7.3.2). Catalysed by creatine kinase: CKMT1A (129550569), CKB (129550687), CKMT2 (129558825); creatine kinase M-type: CKM (129546678).
Step 4: Phosphocreatine <=> Creatinine. Phosphocreatine <=> Creatinine + Orthophosphate (R07420). Non-enzymatic.

Proline biosynthesis, glutamate => proline (module M00015, complete in this genome):
Step 1: L-Glutamate <=> L-Glutamyl 5-phosphate. ATP + L-Glutamate <=> ADP + L-Glutamyl 5-phosphate (R00239, EC 2.7.2.11). Catalysed by delta-1-pyrroline-5-carboxylate synthetase: ALDH18A1 (129555514).
Step 2: L-Glutamyl 5-phosphate <=> L-Glutamate 5-semialdehyde. L-Glutamate 5-semialdehyde + Orthophosphate + NADP+ <=> L-Glutamyl 5-phosphate + NADPH + H+ (R03313, EC 1.2.1.41). Catalysed by delta-1-pyrroline-5-carboxylate synthetase: ALDH18A1.
Step 3: L-Glutamate 5-semialdehyde <=> (S)-1-Pyrroline-5-carboxylate. L-Glutamate 5-semialdehyde <=> (S)-1-Pyrroline-5-carboxylate + H2O (R03314). Non-enzymatic.
Step 4: (S)-1-Pyrroline-5-carboxylate <=> L-Proline. Reaction R01251 (PYCR1, PYCR2, PYCR3), as in step 3 of module M00972.

Acylglycerol degradation (module M00098, complete in this genome):
Step 1: Triacylglycerol <=> 1,2-Diacyl-sn-glycerol. Triacylglycerol + H2O <=> 1,2-Diacyl-sn-glycerol + Fatty acid (R02250, EC 3.1.1.3). Catalysed by bile salt-stimulated lipase: CEL (129539544); patatin-like phospholipase domain-containing protein 3: PNPLA3 (129535850); pancreatic triacylglycerol lipase: PNLIP (129555951); pancreatic lipase-related protein 1: PNLIPRP1 (129555949); pancreatic lipase-related protein 2: 129555948; pancreatic lipase-related protein 3: PNLIPRP3 (129555132); gastric triacylglycerol lipase: LIPF (129555984); patatin-like phospholipase domain-containing protein 2: PNPLA2 (129548615); hepatic triacylglycerol lipase: LIPC (129562883); endothelial lipase: LIPG (129549842).
Step 2: 1,2-Diacyl-sn-glycerol <=> 1-Acylglycerol. 1,2-Diacyl-sn-glycerol + H2O <=> 1-Acylglycerol + Fatty acid (R02687, EC 3.1.1.3). Catalysed by bile salt-stimulated lipase: CEL; patatin-like phospholipase domain-containing protein 3: PNPLA3; pancreatic triacylglycerol lipase: PNLIP; pancreatic lipase-related protein 1: PNLIPRP1; pancreatic lipase-related protein 2: 129555948; pancreatic lipase-related protein 3: PNLIPRP3; gastric triacylglycerol lipase: LIPF; patatin-like phospholipase domain-containing protein 2: PNPLA2; hepatic triacylglycerol lipase: LIPC; endothelial lipase: LIPG.
Step 3: 1-Acylglycerol <=> Glycerol. 1-Acylglycerol + H2O <=> Glycerol + Fatty acid (R01351, EC 3.1.1.23). Catalysed by acylglycerol lipase: MGLL (129547671); abhydrolase domain-containing protein 16A: ABHD16A (129543570).

Propanoyl-CoA metabolism, propanoyl-CoA => succinyl-CoA (module M00741, complete in this genome):
Step 1: Propanoyl-CoA <=> (S)-Methylmalonyl-CoA. ATP + Propanoyl-CoA + HCO3- <=> ADP + Orthophosphate + (S)-Methylmalonyl-CoA (R01859, EC 6.4.1.3). Catalysed by propionyl-CoA carboxylase alpha subunit: PCCA (129556477); propionyl-CoA carboxylase beta subunit: PCCB (129547492).
Step 2: (S)-Methylmalonyl-CoA <=> (R)-Methylmalonyl-CoA. (R)-Methylmalonyl-CoA <=> (S)-Methylmalonyl-CoA (R02765, EC 5.1.99.1). Catalysed by methylmalonyl-CoA/ethylmalonyl-CoA epimerase: MCEE (129550369).
Step 3: (R)-Methylmalonyl-CoA <=> Succinyl-CoA (R00833, EC 5.4.99.2). Catalysed by methylmalonyl-CoA mutase: MMUT (129543412).

Betaine biosynthesis, choline => betaine (module M00555, complete in this genome):
Step 1: Choline <=> Betaine aldehyde. Choline + Acceptor <=> Betaine aldehyde + Reduced acceptor (R01025, EC 1.1.99.1). Catalysed by choline dehydrogenase: CHDH (129547933).
Step 2: Betaine aldehyde <=> Betaine. Betaine aldehyde + NAD+ + H2O <=> Betaine + NADH + 2 H+ (R02565, EC 1.2.1.8). Catalysed by aldehyde dehydrogenase family 7 member A1: ALDH7A1. Alternatively: Betaine aldehyde + NADP+ + H2O <=> Betaine + NADPH + 2 H+ (R02566, EC 1.2.1.8). Catalysed by aldehyde dehydrogenase family 7 member A1: ALDH7A1.

Glycosphingolipid biosynthesis, ganglio series, LacCer => GT3 (module M00069, complete in this genome):
Step 1: Lactosylceramide <=> GM3. CMP-N-acetylneuraminate + Lactosylceramide <=> CMP + GM3 (R05937, EC 2.4.3.9). Catalysed by lactosylceramide alpha-2,3-sialyltransferase (sialyltransferase 9): ST3GAL5 (129539126).
Step 2: GM3 <=> GD3. CMP-N-acetylneuraminate + GM3 <=> CMP + GD3 (R05940, EC 2.4.3.8). Catalysed by alpha-N-acetylneuraminate alpha-2,8-sialyltransferase (sialyltransferase 8A): ST8SIA1 (129535648).
Step 3: GD3 <=> GT3. CMP-N-acetylneuraminate + GD3 <=> CMP + GT3 (R05947, EC 2.4.3.8). Catalysed by alpha-N-acetyl-neuraminate alpha-2,8-sialyltransferase (sialyltransferase 8E): ST8SIA5 (129549826); alpha-N-acetylneuraminate alpha-2,8-sialyltransferase (sialyltransferase 8A): ST8SIA1.

Phosphatidylcholine (PC) biosynthesis, choline => PC (module M00090, complete in this genome):
Step 1: Choline <=> Choline phosphate. ATP + Choline <=> ADP + Choline phosphate (R01021, EC 2.7.1.32). Catalysed by choline/ethanolamine kinase: CHKB (129536551), CHKA (129548678).
Step 2: Choline phosphate <=> CDP-choline. CTP + Choline phosphate <=> Diphosphate + CDP-choline (R01890, EC 2.7.7.15). Catalysed by choline-phosphate cytidylyltransferase: PCYT1B (129535011), PCYT1A (129540653).
Step 3: CDP-choline <=> Phosphatidylcholine. CDP-choline + 1,2-Diacyl-sn-glycerol <=> CMP + Phosphatidylcholine (R01321, EC 2.7.8.2). Catalysed by diacylglycerol cholinephosphotransferase: CHPT1 (129535915); choline/ethanolamine phosphotransferase: CEPT1 (129541034), 129554692.

Phosphatidylcholine (PC) biosynthesis, PE => PC (module M00091, complete in this genome):
Step 1: Phosphatidylethanolamine <=> Phosphatidyl-N-methylethanolamine. S-Adenosyl-L-methionine + Phosphatidylethanolamine <=> S-Adenosyl-L-homocysteine + Phosphatidyl-N-methylethanolamine (R02056, EC 2.1.1.17). Catalysed by phosphatidylethanolamine/phosphatidyl-N-methylethanolamine N-methyltransferase: PEMT (129544229).
Step 2: Phosphatidyl-N-methylethanolamine <=> Phosphatidyl-N-dimethylethanolamine. S-Adenosyl-L-methionine + Phosphatidyl-N-methylethanolamine <=> S-Adenosyl-L-homocysteine + Phosphatidyl-N-dimethylethanolamine (R03424, EC 2.1.1.71). Catalysed by phosphatidylethanolamine/phosphatidyl-N-methylethanolamine N-methyltransferase: PEMT.
Step 3: Phosphatidyl-N-dimethylethanolamine <=> Phosphatidylcholine. S-Adenosyl-L-methionine + Phosphatidyl-N-dimethylethanolamine <=> S-Adenosyl-L-homocysteine + Phosphatidylcholine (R01320, EC 2.1.1.71). Catalysed by phosphatidylethanolamine/phosphatidyl-N-methylethanolamine N-methyltransferase: PEMT.

Phosphatidylethanolamine (PE) biosynthesis, ethanolamine => PE (module M00092, complete in this genome):
Step 1: Ethanolamine <=> Ethanolamine phosphate. ATP + Ethanolamine <=> ADP + Ethanolamine phosphate (R01468, EC 2.7.1.82). Catalysed by ethanolamine kinase: ETNK1 (129535750), ETNK2 (129551777); choline/ethanolamine kinase: CHKB, CHKA.
Step 2: Ethanolamine phosphate <=> CDP-ethanolamine. CTP + Ethanolamine phosphate <=> Diphosphate + CDP-ethanolamine (R02038, EC 2.7.7.14). Catalysed by ethanolamine-phosphate cytidylyltransferase: PCYT2 (129544601).
Step 3: CDP-ethanolamine <=> Phosphatidylethanolamine. CDP-ethanolamine + 1,2-Diacyl-sn-glycerol <=> CMP + Phosphatidylethanolamine (R02057, EC 2.7.8.1). Catalysed by ethanolaminephosphotransferase: SELENOI (129539105), 129544694; choline/ethanolamine phosphotransferase: CEPT1, 129554692.

Glycogen biosynthesis, glucose-1P => glycogen/starch (module M00854, complete in this genome):
Step 1: D-Glucose 1-phosphate <=> UDP-glucose. Reaction R00289 (UGP2), as in step 1 of module M00129.
Step 2: UDP-glucose <=> Amylose. UDP-glucose + Amylose <=> UDP + Amylose (R00292, EC 2.4.1.11). Catalysed by glycogen synthase: GYS2 (129536627), GYS1 (129546567); glycogenin: GYG1 (129546784), GYG2 (129564535).
Step 3: From the substrate of step 1: D-Glucose 1-phosphate <=> ADP-glucose. Reaction R00948. No gene is listed for this step.
Step 4: ADP-glucose <=> Amylose. Reaction R02421. No gene is listed for this step.
Step 5: Amylose <=> Starch (R02110, EC 2.4.1.18). Catalysed by 1,4-alpha-glucan branching enzyme: GBE1 (129546628).

Lipoic acid biosynthesis, animals and bacteria, octanoyl-ACP => dihydrolipoyl-H => dihydrolipoyl-E2 (module M00883, complete in this genome):
Step 1: Octanoyl-[acp] <=> [Glycine cleavage system H]-N6-octanoyl-L-lysine. Octanoyl-[acp] + Glycine cleavage system H <=> [Glycine cleavage system H]-N6-octanoyl-L-lysine + Acyl-carrier protein (R12428, EC 2.3.1.181). Catalysed by lipoyl(octanoyl) transferase 2: LIPT2 (129554667).
Step 2: [Glycine cleavage system H]-N6-octanoyl-L-lysine <=> Dihydrolipoylprotein. [Glycine cleavage system H]-N6-octanoyl-L-lysine + [Fe-S] cluster scaffold protein carrying a [4Fe-4S]2+ cluster + 2 S-Adenosyl-L-methionine + 2 Reduced [2Fe-2S] ferredoxin + 8 H+ <=> Dihydrolipoylprotein + [Fe-S] cluster scaffold protein + 2 Hydrogen sulfide + 4 Fe2+ + 2 L-Methionine + 2 5'-Deoxyadenosine + 2 Oxidized [2Fe-2S] ferredoxin (R12424, EC 2.8.1.8). Catalysed by lipoyl synthase: LIAS (129562069).
Step 3: Dihydrolipoylprotein <=> Enzyme N6-(dihydrolipoyl)lysine. Dihydrolipoylprotein + Lipoyl-carrier protein E2 <=> Glycine cleavage system H + Enzyme N6-(dihydrolipoyl)lysine (R12432, EC 2.3.1.204). Catalysed by lipoyltransferase 1: LIPT1 (129539856).

Betaine metabolism, animals, betaine => glycine (module M00974, complete in this genome):
Step 1: Betaine <=> N,N-Dimethylglycine. Betaine + L-Homocysteine <=> N,N-Dimethylglycine + L-Methionine (R02821, EC 2.1.1.5). Catalysed by betaine-homocysteine S-methyltransferase: 129563603.
Step 2: N,N-Dimethylglycine <=> Sarcosine. N,N-Dimethylglycine + Tetrahydrofolate + Electron-transferring flavoprotein <=> Sarcosine + 5,10-Methylenetetrahydrofolate + Reduced electron-transferring flavoprotein (R01565, EC 1.5.8.4). Catalysed by dimethylglycine dehydrogenase: DMGDH (129563602).
Step 3: Sarcosine <=> Glycine. Sarcosine + Tetrahydrofolate + Electron-transferring flavoprotein <=> Glycine + 5,10-Methylenetetrahydrofolate + Reduced electron-transferring flavoprotein (R00611, EC 1.5.8.3). Catalysed by sarcosine dehydrogenase: SARDH (129539422).

GDP-Man biosynthesis, Man => GDP-Man (module M01015, complete in this genome):
Step 1: D-Mannose <=> D-Mannose 6-phosphate. ATP + D-Mannose <=> ADP + D-Mannose 6-phosphate (R01326, EC 2.7.1.1). Catalysed by hexokinase: HK2, HK1, HKDC1, HK3.
Step 2: D-Mannose 6-phosphate <=> D-Mannose 1-phosphate (R01818, EC 5.4.2.8). Catalysed by phosphomannomutase: PMM1 (129536552), PMM2 (129545360), 129556463.
Step 3: D-Mannose 1-phosphate <=> GDP-mannose. GTP + D-Mannose 1-phosphate <=> Diphosphate + GDP-mannose (R00885, EC 2.7.7.13). Catalysed by mannose-1-phosphate guanylyltransferase: GMPPA (129538269), GMPPB (129547846).

GABA biosynthesis, eukaryotes, putrescine => GABA (module M00135, complete in this genome):
Step 1: Putrescine <=> N-Acetylputrescine. Reaction R01156. No gene is listed for this step.
Step 2: N-Acetylputrescine <=> N4-Acetylaminobutanal. N-Acetylputrescine + H2O + Oxygen <=> N4-Acetylaminobutanal + Ammonia + Hydrogen peroxide (R04025, EC 1.4.3.4). Catalysed by monoamine oxidase: MAOB (129535063), MAOA (129564412).
Step 3: N4-Acetylaminobutanal <=> 4-Acetamidobutanoate. N4-Acetylaminobutanal + NAD+ + H2O <=> 4-Acetamidobutanoate + NADH + H+ (R05050, EC 1.2.1.3). Catalysed by aldehyde dehydrogenase (NAD+): ALDH2 (129542763), ALDH3A2 (129544197), ALDH1B1 (129557337); aldehyde dehydrogenase family 9 member A1: ALDH9A1 (129541305); aldehyde dehydrogenase family 7 member A1: ALDH7A1.
Step 4: 4-Acetamidobutanoate <=> 4-Aminobutanoate. Reaction R01987. No gene is listed for this step.

Lactosylceramide biosynthesis (module M00066, complete in this genome):
Step 1: N-Acylsphingosine <=> Glucosylceramide. UDP-glucose + N-Acylsphingosine <=> UDP + Glucosylceramide (R01497, EC 2.4.1.80). Catalysed by ceramide glucosyltransferase: UGCG (129557053).
Step 2: Glucosylceramide <=> Lactosylceramide. Glucosylceramide + UDP-alpha-D-galactose <=> Lactosylceramide + UDP (R03354, EC 2.4.1.274). Catalysed by beta-1,4-galactosyltransferase 6: B4GALT6 (129549700); beta-1,4-galactosyltransferase 5: B4GALT5 (129534831).

Glutathione biosynthesis, glutamate => glutathione (module M00118, complete in this genome):
Step 1: L-Glutamate <=> gamma-L-Glutamyl-L-cysteine. ATP + L-Glutamate + L-Cysteine <=> ADP + Orthophosphate + gamma-L-Glutamyl-L-cysteine (R00894, EC 6.3.2.2). Catalysed by glutamate---cysteine ligase catalytic subunit: GCLC (129543180); glutamate---cysteine ligase regulatory subunit: GCLM (129540295).
Step 2: gamma-L-Glutamyl-L-cysteine <=> Glutathione. ATP + gamma-L-Glutamyl-L-cysteine + Glycine <=> ADP + Orthophosphate + Glutathione (R00497, EC 6.3.2.3). Catalysed by glutathione synthase: GSS (129562757).

Cholecalciferol biosynthesis (module M00103, complete in this genome):
Step 1: 7-Dehydrocholesterol <=> Vitamin D3. 7-Dehydrocholesterol + hn <=> Vitamin D3 (R03311). Non-enzymatic.
Step 2: Vitamin D3 <=> Calcidiol. Calcidiol + [Oxidized NADPH---hemoprotein reductase] + H2O <=> Vitamin D3 + [Reduced NADPH---hemoprotein reductase] + Oxygen (R03611, EC 1.14.14.24). Catalysed by vitamin D 25-hydroxylase: CYP2R1 (129554484).
Step 3: Calcidiol <=> Calcitriol. Calcidiol + 2 Reduced adrenal ferredoxin + 2 H+ + Oxygen <=> Calcitriol + Oxidized adrenal ferredoxin + H2O (R03610, EC 1.14.15.18). Catalysed by calcidiol 1-monooxygenase (25-hydroxyvitamin D3 1alpha-hydroxylase): CYP27B1 (129537200).

Sphingosine degradation (module M00100, complete in this genome):
Step 1: Sphingosine <=> Sphingosine 1-phosphate. Sphingosine + ATP <=> Sphingosine 1-phosphate + ADP (R01926, EC 2.7.1.91). Catalysed by sphingosine kinase: SPHK1 (129544690), SPHK2 (129546581).
Step 2: Sphingosine 1-phosphate <=> Ethanolamine phosphate. Sphingosine 1-phosphate <=> Ethanolamine phosphate + Hexadecenal (R06516, EC 4.1.2.27). Catalysed by sphinganine-1-phosphate aldolase: SGPL1 (129555744).

Glycosphingolipid biosynthesis, globo-series, LacCer => Gb4Cer (module M00068, complete in this genome):
Step 1: Lactosylceramide <=> Globotriaosylceramide. UDP-D-galactose + Lactosylceramide <=> UDP + Globotriaosylceramide (R05960, EC 2.4.1.228). Catalysed by lactosylceramide 4-alpha-galactosyltransferase: A4GALT (129536722).
Step 2: Globotriaosylceramide <=> Globoside. UDP-N-acetyl-D-galactosamine + Globotriaosylceramide <=> UDP + Globoside (R05962, EC 2.4.1.79). Catalysed by galactosylgalactosylglucosylceramide beta-D-acetylgalactosaminyltransferase: B3GALNT1 (129545867).

Glycosphingolipid biosynthesis, lacto-series, LacCer => Lc4Cer (module M00070, complete in this genome):
Step 1: Lactosylceramide <=> Lc3Cer. UDP-N-acetyl-D-glucosamine + Lactosylceramide <=> UDP + Lc3Cer (R05971, EC 2.4.1.206). Catalysed by beta-1,3-N-acetylglucosaminyltransferase 5: B3GNT5 (129545452).
Step 2: Lc3Cer <=> Lc4Cer. UDP-D-galactose + Lc3Cer <=> UDP + Lc4Cer (R06006, EC 2.4.1.86). Catalysed by beta-1,3-galactosyltransferase 5: B3GALT5 (129547965); beta-1,3-galactosyltransferase 1: B3GALT1 (129538518); beta-1,3-galactosyltransferase 2: B3GALT2 (129551709).

Glycogen degradation, glycogen => glucose-6P (module M00855, complete in this genome):
Step 1: Starch <=> D-Glucose 1-phosphate. Starch + Orthophosphate <=> Amylose + D-Glucose 1-phosphate (R02111, EC 2.4.1.1). Catalysed by glycogen phosphorylase: PYGM (129548805), PYGB (129559367), PYGL (129562377); glycogen debranching enzyme: AGL (129540293).
Step 2: D-Glucose 1-phosphate <=> D-Glucose 6-phosphate (R08639, EC 5.4.2.2). Catalysed by phosphoglucomutase: PGM1 (129540668).

GDP-L-Fuc biosynthesis, GDP-Man => GDP-L-Fuc (module M01016, complete in this genome):
Step 1: GDP-mannose <=> GDP-4-dehydro-6-deoxy-D-mannose. GDP-mannose <=> GDP-4-dehydro-6-deoxy-D-mannose + H2O (R00888, EC 4.2.1.47). Catalysed by GDPmannose 4,6-dehydratase: GMDS (129543472).
Step 2: GDP-4-dehydro-6-deoxy-D-mannose <=> GDP-L-fucose. GDP-L-fucose + NADP+ <=> GDP-4-dehydro-6-deoxy-D-mannose + NADPH + H+ (R05692, EC 1.1.1.271). Catalysed by GDP-L-fucose synthase: GFUS (129560235).

Bile acid biosynthesis, cholesterol => cholate/chenodeoxycholate (module M00104, partly present):
Step 1: Cholesterol <=> 7alpha-Hydroxycholesterol. Cholesterol + Oxygen + [Reduced NADPH---hemoprotein reductase] <=> 7alpha-Hydroxycholesterol + [Oxidized NADPH---hemoprotein reductase] + H2O (R01463, EC 1.14.14.23). Catalysed by cholesterol 7alpha-monooxygenase: CYP7A1 (129560458).
Step 2: 7alpha-Hydroxycholesterol <=> 7alpha-Hydroxycholest-4-en-3-one. 7alpha-Hydroxycholesterol + NAD+ <=> 7alpha-Hydroxycholest-4-en-3-one + NADH + H+ (R04263, EC 1.1.1.181). Catalysed by cholest-5-ene-3beta,7alpha-diol 3beta-dehydrogenase: HSD3B7 (129545553).
Step 3: 7alpha-Hydroxycholest-4-en-3-one <=> 4-Cholesten-7alpha,12alpha-diol-3-one. 7alpha-Hydroxycholest-4-en-3-one + [Reduced NADPH---hemoprotein reductase] + Oxygen <=> 4-Cholesten-7alpha,12alpha-diol-3-one + [Oxidized NADPH---hemoprotein reductase] + H2O (R04826, EC 1.14.14.139). Catalysed by sterol 12-alpha-hydroxylase: CYP8B1 (129548099).
Step 4: 4-Cholesten-7alpha,12alpha-diol-3-one <=> 7alpha,12alpha-Dihydroxy-5beta-cholestan-3-one. 7alpha,12alpha-Dihydroxy-5beta-cholestan-3-one + NADP+ <=> 4-Cholesten-7alpha,12alpha-diol-3-one + NADPH + H+ (R04823, EC 1.3.1.3). Catalysed by 3-oxo-5-beta-steroid 4-dehydrogenase: AKR1D1 (129552117).
Step 5: 7alpha,12alpha-Dihydroxy-5beta-cholestan-3-one <=> 3alpha,7alpha,12alpha-Trihydroxy-5beta-cholestane. Reaction R04824 or R04825. No gene is listed for this step.
